Eicosanoid metabolism in Homo sapiens
Subsystem of blankName (saracardoso/Metabolic_Models), a genome-scale metabolic model of Homo sapiens. It holds 30 reactions and 32 genes.

1. MAR08545, EC 1.13.11.-
   arachidonate + O2 → 12(R)-HPETE  (cytosol)
   Genes: ALOX12B

2. MAR08546
   (13E)-11alpha-hydroxy-9,15-dioxoprost-13-enoate + H+ + NADPH ⇌ NADP+ + prostaglandin E1  (cytosol)
   Genes: DHRS4 or CBR1 or CBR3

3. MAR08547
   H2O + leukotriene C4 → glycine + leukotriene F4  (cytosol) Closed in the default model.

4. MAR08549
   H2O + leukotriene F4 ⇌ glutamate + leukotriene E4  (cytosol)

5. MAR08550, EC 4.4.1.20
   GSH + leukotriene A4 → leukotriene C4  (endoplasmic reticulum)
   Genes: LTC4S

6. MAR08548, EC 2.3.2.2
   H2O + leukotriene C4 ⇌ glutamate + LTD4  (endoplasmic reticulum)
   Genes: GGT5 or GGT1 or GGTLC2 or GGT7 or GGT2P or GGTLC1 or GGT6

7. MAR08552
   H2O + LTD4 → glycine + leukotriene E4  (cytosol) Closed in the default model.

8. MAR08554, EC 1.14.14.1
   arachidonate + H+ + NADPH + O2 → 12-hydroxy-arachidonate + H2O + NADP+  (endoplasmic reticulum)
   Genes: CYP2F1

9. MAR08555, EC 1.14.14.1
   arachidonate + H+ + NADPH + O2 → 18-hydroxy-arachidonate + H2O + NADP+  (endoplasmic reticulum)
   Genes: CYP4F8

10. MAR08556, EC 1.14.14.1
   arachidonate + H+ + NADPH + O2 → 10-HETE + H2O + NADP+  (endoplasmic reticulum)
   Genes: CYP4F12

11. MAR08557, EC 1.14.99.1
   arachidonate + H+ + NADPH + 2 O2 → H2O + NADP+ + prostaglandin H2  (cytosol)
   Genes: PTGS2 or PTGS1

12. MAR08558, EC 1.14.99.1
   arachidonate + H+ + NADPH + 2 O2 → H2O + NADP+ + prostaglandin H2  (endoplasmic reticulum)
   Genes: PTGS2 or PTGS1 Closed in the default model.

13. MAR08559, EC 5.3.99.2
   prostaglandin D2 → prostaglandin H2  (endoplasmic reticulum)
   Genes: PTGDS or HPGDS Closed in the default model.

14. MAR08560, EC 5.3.99.3
   prostaglandin E2 → prostaglandin H2  (endoplasmic reticulum)
   Genes: PTGES3 or PTGES2 or PTGES Closed in the default model.

15. MAR08561
   20-OH-LTB4 + O2 → 20-COOH-LTB4 + H+ + H2O  (endoplasmic reticulum) Closed in the default model.

16. Cytochrome P450 Leukotriene B4
   20-OH-LTB4 + NADPH + 1.5 O2 → 20-COOH-LTB4 + 2 H2O + NADP+  (endoplasmic reticulum)
   Evidence: PMID 11160764, 2172735, 3001504 Closed in the default model.

17. RE2078M
   prostaglandin E2 → H2O + prostaglandin A2  (mitochondria)
   Evidence: PMID 10200320, 234423 Closed in the default model.

18. Long-Chain-Fatty-Acid- Coenzyme A Ligase, EC 6.2.1.3
   6,7-dihydro-5-oxo-12-epi-LTB4 + ATP + CoA ⇌ 5-oxo-12(R)-hydroxy-eicosa-(8E,10E,14Z)-trienoyl-CoA + AMP + PPi  (mitochondria)
   Genes: ACSL4 or ACSL3 or ACSL1 or ACSL6 or ACSL5
   Evidence: PMID 9784915

19. Long-Chain-Fatty-Acid- Coenzyme A Ligase, EC 6.2.1.3
   6,7-dihydro-5-oxo-12-epi-LTB4 + ATP + CoA ⇌ 5-oxo-12(R)-hydroxy-eicosa-(8E,10E,14Z)-trienoyl-CoA + AMP + PPi  (endoplasmic reticulum)
   Genes: ACSL4 or ACSL3 or SLC27A2 or ACSL1 or ACSL6 or ACSL5
   Evidence: PMID 9784915

20. Long-Chain-Fatty-Acid- Coenzyme A Ligase, EC 6.2.1.3
   6,7-dihydro-5-oxo-12-epi-LTB4 + ATP + CoA ⇌ 5-oxo-12(R)-hydroxy-eicosa-(8E,10E,14Z)-trienoyl-CoA + AMP + PPi  (peroxisome)
   Genes: ACSL4 or ACSL3 or SLC27A2 or ACSL1 or ACSL6 or ACSL5
   Evidence: PMID 9784915

21. RE3421R
   prostaglandin J2 → delta-12-prostaglandin J2  (endoplasmic reticulum)
   Evidence: PMID 11786541, 8521498 Closed in the default model.

22. Leukotriene-B4 20-Monooxygenase, EC 1.14.13.30
   10,11-dihydro-12-epi-LTB4 + H+ + NADPH + O2 → 20-OH-10,11-dihydro-LTB4 + H2O + NADP+  (cytosol)
   Evidence: PMID 8244977, 9862787

23. Leukotriene-B4 20-Monooxygenase, EC 1.14.13.30
   H+ + NADPH + O2 + 10,11-dihydro-12-epi-LTB4 → 20-OH-10,11-dihydro-LTB4 + H2O + NADP+  (endoplasmic reticulum)
   Genes: CYP4F22 or CYP4F2 or CYP4F3
   Evidence: PMID 8244977, 9862787 Closed in the default model.

24. Long-Chain-Fatty-Acid- Coenzyme A Ligase, EC 6.2.1.3
   10,11-dihydro-12-epi-LTB4 + ATP + CoA ⇌ 10,11-dihydro-LTB4-CoA + AMP + PPi  (mitochondria)
   Genes: ACSL4 or ACSL3 or ACSL1 or ACSL6 or ACSL5
   Evidence: PMID 9784915

25. Long-Chain-Fatty-Acid- Coenzyme A Ligase, EC 6.2.1.3
   ATP + CoA + 10,11-dihydro-12-epi-LTB4 → 10,11-dihydro-LTB4-CoA + AMP + PPi  (endoplasmic reticulum)
   Genes: ACSL4 or ACSL3 or SLC27A2 or ACSL1 or ACSL6 or ACSL5
   Evidence: PMID 9784915 Closed in the default model.

26. Long-Chain-Fatty-Acid- Coenzyme A Ligase, EC 6.2.1.3
   10,11-dihydro-12-epi-LTB4 + ATP + CoA ⇌ 10,11-dihydro-LTB4-CoA + AMP + PPi  (peroxisome)
   Genes: ACSL4 or ACSL3 or SLC27A2 or ACSL1 or ACSL6 or ACSL5
   Evidence: PMID 9784915

27. RE3452C
   3 arachidonate + 5 H+ + 5 O2- → 3 12-peroxy-(5Z,8Z,10E,14Z)-eicosatetraenoate + 4 H2O  (cytosol)
   Evidence: PMID 2123555

28. RE3490C, EC 3.1.2.2
   15(S)-HPETE → 15(S)-HEPE + H2O  (cytosol)
   Evidence: PMID 11034610 Closed in the default model.

29. Formation of 15-Keto-Prostaglandin F2A, EC 1.1.1.141, 1.1.1.196
   NAD+ + prostaglandin F2alpha ⇌ H+ + NADH + 15-Keto-Prostaglandin F2A  (cytosol)
   Genes: HPGD
   Evidence: PMID 21962087

30. Formation of Thromboxane B2
   H2O + thromboxane A2 ⇌ thromboxane B2  (cytosol)
   Evidence: PMID 21962087